Alanine, aspartate and glutamate metabolism - Acetobacter pasteurianus IFO 3283-01-42C
KEGG pathway apw00250
Organism: Acetobacter pasteurianus IFO 3283-01-42C (Prokaryotes > Bacteria > Alphaproteobacteria > Acetobacter)
Derived from the reference map by orthology, which does not show that the pathway is active here.
Class: Metabolism > Amino acid metabolism

## GABA (gamma-Aminobutyrate) shunt (module M00027, partly present)
(1) L-Glutamate => 4-Aminobutanoate. Reaction R00261. No gene is listed for this step.
(2) 4-Aminobutanoate <=> Succinate semialdehyde. 4-Aminobutanoate + 2-Oxoglutarate <=> Succinate semialdehyde + L-Glutamate (R01648, EC 2.6.1.19). Catalysed by 4-aminobutyrate aminotransferase / (S)-3-amino-2-methylpropionate transaminase / 5-aminovalerate transaminase: APA42C_25330.
(3) Succinate semialdehyde => Succinate. Succinate semialdehyde + NAD+ + H2O <=> Succinate + NADH + H+ (R00713, EC 1.2.1.16). Catalysed by succinate-semialdehyde dehydrogenase / glutarate-semialdehyde dehydrogenase: APA42C_00240, APA42C_13150, APA42C_20540, APA42C_22400, APA42C_40440. Alternatively: Succinate semialdehyde + NADP+ + H2O <=> Succinate + NADPH + H+ (R00714, EC 1.2.1.16, 1.2.1.79). Catalysed by succinate-semialdehyde dehydrogenase / glutarate-semialdehyde dehydrogenase: APA42C_00240, APA42C_13150, APA42C_20540, APA42C_22400, APA42C_40440.

## Further reactions
L-Glutamate <=> Ammonia + 2-Oxoglutarate. L-Glutamate + NADP+ + H2O <=> 2-Oxoglutarate + Ammonia + NADPH + H+ (R00248, EC 1.4.1.13). Catalysed by glutamate synthase (NADPH) large chain: APA42C_19810; glutamate synthase (NADPH) small chain: APA42C_19820.
L-Glutamine + 2-Oxoglutarate => L-Glutamate. 2 L-Glutamate + NADP+ <=> L-Glutamine + 2-Oxoglutarate + NADPH + H+ (R00114, EC 1.4.1.13). Catalysed by glutamate synthase (NADPH) large chain: APA42C_19810; glutamate synthase (NADPH) small chain: APA42C_19820.
L-Glutamate => L-Glutamine. ATP + L-Glutamate + Ammonia <=> ADP + Orthophosphate + L-Glutamine (R00253, EC 6.3.1.2). Catalysed by glutamine synthetase: APA42C_06310.
L-Glutamine => Ammonia + L-Glutamate. L-Glutamine + H2O <=> L-Glutamate + Ammonia (R00256, EC 3.5.1.2, 6.3.5.5). Catalysed by carbamoyl-phosphate synthase large subunit: APA42C_09870; carbamoyl-phosphate synthase small subunit: APA42C_09880; phosphoribosylformylglycinamidine synthase subunit PurQ / glutaminase: APA42C_12030.
L-Glutamine => Carbamoyl phosphate. 2 ATP + L-Glutamine + HCO3- + H2O <=> 2 ADP + Orthophosphate + L-Glutamate + Carbamoyl phosphate (R00575, EC 6.3.5.5). Catalysed by carbamoyl-phosphate synthase large subunit: APA42C_09870; carbamoyl-phosphate synthase small subunit: APA42C_09880.
L-Glutamine => D-Glucosamine 6-phosphate. L-Glutamine + D-Fructose 6-phosphate <=> L-Glutamate + D-Glucosamine 6-phosphate (R00768, EC 2.6.1.16). Catalysed by glutamine---fructose-6-phosphate transaminase (isomerizing): APA42C_16160.
L-Glutamine => 5-Phosphoribosylamine. 5-Phosphoribosylamine + Diphosphate + L-Glutamate <=> L-Glutamine + 5-Phospho-alpha-D-ribose 1-diphosphate + H2O (R01072, EC 2.4.2.14). Catalysed by amidophosphoribosyltransferase: APA42C_24520.
(S)-1-Pyrroline-5-carboxylate <=> L-Glutamate. (S)-1-Pyrroline-5-carboxylate + NAD+ + 2 H2O <=> L-Glutamate + NADH + H+ (R00707, EC 1.2.1.88). Catalysed by RHH-type transcriptional regulator, proline utilization regulon repressor / proline dehydrogenase / delta 1-pyrroline-5-carboxylate dehydrogenase: APA42C_07050.
(S)-1-Pyrroline-5-carboxylate <=> L-Glutamate. (S)-1-Pyrroline-5-carboxylate + NADP+ + 2 H2O <=> L-Glutamate + NADPH + H+ (R00708, EC 1.2.1.88). Catalysed by RHH-type transcriptional regulator, proline utilization regulon repressor / proline dehydrogenase / delta 1-pyrroline-5-carboxylate dehydrogenase: APA42C_07050.
L-Aspartate <=> Oxaloacetate. L-Aspartate + 2-Oxoglutarate <=> Oxaloacetate + L-Glutamate (R00355, EC 2.6.1.1). Catalysed by aspartate aminotransferase: APA42C_19530, APA42C_19540, APA42C_20750.
L-Aspartate => L-Alanine. L-Aspartate <=> L-Alanine + CO2 (R00397, EC 4.1.1.12). Catalysed by aspartate 4-decarboxylase: APA42C_04430, APA42C_15490.
L-Asparagine => L-Aspartate. L-Asparagine + H2O <=> L-Aspartate + Ammonia (R00485, EC 3.5.1.1). Catalysed by L-asparaginase: APA42C_15480.
L-Aspartate <=> L-Asparagine. ATP + L-Aspartate + L-Glutamine + H2O <=> AMP + Diphosphate + L-Asparagine + L-Glutamate (R00578, EC 6.3.5.4). Catalysed by asparagine synthase (glutamine-hydrolysing): APA42C_17360.
L-Aspartate => N6-(1,2-Dicarboxyethyl)-AMP. GTP + IMP + L-Aspartate <=> GDP + Orthophosphate + N6-(1,2-Dicarboxyethyl)-AMP (R01135, EC 6.3.4.4). Catalysed by adenylosuccinate synthase: APA42C_03160.
N6-(1,2-Dicarboxyethyl)-AMP => Fumarate. N6-(1,2-Dicarboxyethyl)-AMP <=> Fumarate + AMP (R01083, EC 4.3.2.2). Catalysed by adenylosuccinate lyase: APA42C_12070.
L-Aspartate => N-Carbamoyl-L-aspartate. Carbamoyl phosphate + L-Aspartate <=> Orthophosphate + N-Carbamoyl-L-aspartate (R01397, EC 2.1.3.2). Catalysed by aspartate carbamoyltransferase catalytic subunit: APA42C_07610.
L-Aspartate => N-(L-Arginino)succinate. ATP + L-Citrulline + L-Aspartate <=> AMP + Diphosphate + N-(L-Arginino)succinate (R01954, EC 6.3.4.5). Catalysed by argininosuccinate synthase: APA42C_14980.
N-(L-Arginino)succinate => Fumarate. N-(L-Arginino)succinate <=> Fumarate + L-Arginine (R01086, EC 4.3.2.1). Catalysed by argininosuccinate lyase: APA42C_08650.
